# Cardiolipin Biosynthesis CL(10:0/12:0/20:1(13Z)/26:1(11Z)) (PW003936)

Organism: Saccharomyces cerevisiae S288C
Source: YMDB

## Reactions of these enzymes among the pathway's metabolites
1. PA(10:0/12:0) + Hydrogen Ion + Cytidine triphosphate => Pyrophosphate + CDP-DG(10:0/12:0); enzyme: Phosphatidate cytidylyltransferase (CDS1), Phosphatidate cytidylyltransferase, mitochondrial (TAM41)
2. CDP-DG(10:0/12:0) + Glycerol 3-phosphate => PGP(16:0/16:0) + Hydrogen Ion + Cytidine monophosphate; enzyme: CDP-diacylglycerol--glycerol-3-phosphate 3-phosphatidyltransferase (PGS1)
3. PGP(16:0/16:0) + water => phosphate + PG(16:0/16:0); enzyme: Phosphatidylglycerophosphatase GEP4, mitochondrial (GEP4)
4. PG(16:0/16:0) + CDP-DG(20:1(13Z)/26:1(11Z)) => Cytidine monophosphate + Hydrogen Ion + CL(10:0/12:0/20:1(13Z)/26:1(11Z)); enzyme: Cardiolipin synthase (CRD1)
5. CL(10:0/12:0/20:1(13Z)/26:1(11Z)) => 1-MLCL(0:0/10:0/12:0/20:1(13Z)); enzyme: Cld1p (N1P9W4)
6. 2-MLCL(16:0/16:0/16:0/0:0) => CL(10:0/12:0/20:1(13Z)/26:1(11Z)); enzyme: Taz1p (N1NWI7)

## Proteins
Probable 1-acyl-sn-glycerol-3-phosphate acyltransferase (SLC1, YDL052C, P33333); Glycerol-3-phosphate O-acyltransferase 1 (GPT1, YBL011W, P32784); Glycerol-3-phosphate O-acyltransferase 2 (GPT2, YKR067W, P36148); Lysophospholipid acyltransferase (ALE1, YOR175C, Q08548); CDP-diacylglycerol--glycerol-3-phosphate 3-phosphatidyltransferase (PGS1, YCL004W, P25578); Phosphatidate cytidylyltransferase (CDS1, YBR029C, P38221); Cardiolipin synthase (CRD1, YDL142C, Q07560); Lipase 5 (TGL5, YOR081C, Q12043); Lipase 4 (TGL4, YKR089C, P36165); Phosphatidylglycerophosphatase GEP4, mitochondrial (GEP4, YHR100C, P38812); Taz1p (N1NWI7); Cld1p (N1P9W4); Mitochondrial distribution and morphology protein 35 (MDM35, YKL053C-A, O60200); Mitochondrial distribution and morphology protein 10 (MDM10, YAL010C, P18409); Maintenance of mitochondrial morphology protein 1 (MMM1, YLL006W, P41800); Mitochondrial distribution and morphology protein 34 (MDM34, YGL219C, P53083); Phosphatidate cytidylyltransferase, mitochondrial (TAM41, YGR046W, P53230); Protein UPS1, mitochondrial (UPS1, YLR193C, Q05776); Lysophosphatidic acid:oleoyl-CoA acyltransferase 1 (LOA1, YPR139C, Q06508); Mitochondrial distribution and morphology protein 12 (MDM12, YOL009C, Q92328)

## Metabolites
Coenzyme A; Glycerol 3-phosphate; Pyrophosphate; LPA(16:0/0:0); Cytidine triphosphate; Palmityl-CoA; Dihydroxyacetone phosphate; Cytidine monophosphate; NADPH; NADP; hexadec-2-enoyl-CoA; palmitoyl-CoA; hydron; water; phosphate; PA(16:0/16:1(9Z)); CL(10:0/12:0/20:1(13Z)/26:1(11Z)); 1-MLCL(0:0/10:0/12:0/20:1(13Z)); 2-MLCL(16:0/16:0/16:0/0:0); CDP-DG(10:0/12:0); CDP-DG(20:1(13Z)/26:1(11Z)); PA(10:0/12:0); PGP(16:0/16:0); PG(16:0/16:0); Glycerone phosphate